Betaproteobacteria_bacterium (AuReMe/HoloInteract), a genome-scale metabolic model of Betaproteobacteria bacterium: subsystems with one or two reactions (part 1 of 5)

- L-idonate + NAD(P)+ <-> 5-dehydro-D-gluconate + NAD(P)H + H+ in the cytosol. L-idonate 5-dehydrogenase, encoded by IPN24_12130.
- ATP + D-gluconate -> H+ + D-gluconate 6-phosphate + ADP in the cytosol. gluconokinase, encoded by IPN24_02095.
Subsystem: L-idonate degradation

- CDP-4-dehydro-6-deoxy-α-D-glucose + NAD(P)H + H+ -> CDP-4-dehydro-3,6-dideoxy-α-D-glucose + NAD(P)+ + H2O in the cytosol. CDP-6-deoxy-delta-3,4-glucoseen reductase, encoded by IPN24_12015.
Subsystem: CDP-4-dehydro-3,6-dideoxy-D-glucose biosynthesis

- NADP+ + H+ + 2 a reduced ferredoxin [iron-sulfur] cluster <-> 2 an oxidized ferredoxin [iron-sulfur] cluster + NADPH in the extracellular. ferredoxin--NADP reductase, encoded by (IPN24_03855) or (IPN24_12565).
Subsystem: photosynthesis light reactions

- NADP+ + H+ + 2 a reduced ferredoxin [iron-sulfur] cluster <-> 2 an oxidized ferredoxin [iron-sulfur] cluster + NADPH in the extracellular. ferredoxin--NADP reductase, encoded by (IPN24_03855) or (IPN24_12565).
Subsystem: NADPH to cytochrome c oxidase via plastocyanin

- 2-dehydropantoate + NADPH + H+ -> NADP+ + (R)-pantoate in the cytosol. 2-dehydropantoate 2-reductase, encoded by IPN24_19650.
Subsystem: phosphopantothenate biosynthesis III (archaebacteria)

- acetyl-CoA + 3-methyl-2-oxobutanoate + H2O -> (2S)-2-isopropylmalate + CoA + H+ in the cytosol. 2-isopropylmalate synthase, encoded by IPN24_04700.
- H+ + (2S)-2-isopropyl-3-oxosuccinate -> 4-methyl-2-oxopentanoate + CO2 in the cytosol. 2-Oxo-4-methyl-3-carboxypentanoate decarboxylation, no gene assigned.
Subsystem: 3-methylbutanol biosynthesis (engineered)

- aci-nitroethane + dioxygen + FMNH2 -> acetaldehyde + nitrite + H2O + FMN + 2 H+ in the cytosol. nitronate monooxygenase, encoded by IPN24_16610.
Subsystem: alkylnitronates degradation

- 2-oxobutanoate + 2 an oxidized ferredoxin [iron-sulfur] cluster + CoA <-> propanoyl-CoA + 2 a reduced ferredoxin [iron-sulfur] cluster + CO2 + H+ in the cytosol. 2-oxoacid:ferredoxin oxidoreductase subunit beta, encoded by IPN24_15620.
Subsystem: 2-oxobutanoate degradation II

- (2Z)-2-hydroxypenta-2,4-dienoate + H2O -> (S)-4-hydroxy-2-oxopentanoate in the cytosol. 2-keto-4-pentenoate hydratase, encoded by IPN24_02795.
Subsystem: 2-hydroxypenta-2,4-dienoate degradation

- all-trans-nonaprenyl diphosphate + 4-Hydroxybenzoate -> 4-hydroxy-3-nonaprenylbenzoate + diphosphate in the cytosol. 4-hydroxybenzoate octaprenyltransferase, encoded by IPN24_12025.
Subsystem: ubiquinol-9 biosynthesis (eukaryotic)

- all-trans-nonaprenyl diphosphate + 4-Hydroxybenzoate -> 4-hydroxy-3-nonaprenylbenzoate + diphosphate in the cytosol. 4-hydroxybenzoate octaprenyltransferase, encoded by IPN24_12025.
- 4-hydroxy-3-nonaprenylbenzoate + H+ -> 2-nonaprenylphenol + CO2 in the cytosol. 4-hydroxy-3-polyprenylbenzoate decarboxylase, encoded by IPN24_12060.
Subsystem: ubiquinol-9 biosynthesis (prokaryotic)

- all-trans-nonaprenyl diphosphate + 4-Hydroxybenzoate -> 4-hydroxy-3-nonaprenylbenzoate + diphosphate in the cytosol. 4-hydroxybenzoate octaprenyltransferase, encoded by IPN24_12025.
- 4-hydroxy-3-nonaprenylbenzoate + H+ -> 2-nonaprenylphenol + CO2 in the cytosol. 4-hydroxy-3-polyprenylbenzoate decarboxylase, encoded by IPN24_12060.
Subsystem: plastoquinol-9 biosynthesis II

- pyruvate + (2-aminoethyl)phosphonate <-> L-alanine + phosphonoacetaldehyde in the cytosol. phosphonoacetaldehyde transaminase, encoded by IPN24_02050.
Subsystem: 2-aminoethylphosphonate biosynthesis

- pyruvate + (2-aminoethyl)phosphonate <-> L-alanine + phosphonoacetaldehyde in the cytosol. phosphonoacetaldehyde transaminase, encoded by IPN24_02050.
- phosphonoacetaldehyde + NAD+ + H2O -> NADH + 2 H+ + phosphonoacetate in the cytosol. phosphonoacetaldehyde dehydrogenase, encoded by IPN24_02020.
Subsystem: 2-aminoethylphosphonate degradation II

- pyruvate + (2-aminoethyl)phosphonate <-> L-alanine + phosphonoacetaldehyde in the cytosol. phosphonoacetaldehyde transaminase, encoded by IPN24_02050.
Subsystem: 2-aminoethylphosphonate degradation I

- H2O + selenide + ATP -> selenophosphate + phosphate + AMP in the cytosol. selenide, water dikinase SelD, encoded by (IPN24_06065) or (IPN24_15635).
- a tRNAsec + ATP + L-serine -> an L-seryl-[tRNAsec] + diphosphate + AMP in the cytosol. serine--tRNA ligase, encoded by IPN24_14380.
Subsystem: L-selenocysteine biosynthesis II (archaea and eukaryotes)

- H2O + selenide + ATP -> selenophosphate + phosphate + AMP in the cytosol. selenide, water dikinase SelD, encoded by (IPN24_06065) or (IPN24_15635).
- a tRNAsec + ATP + L-serine -> an L-seryl-[tRNAsec] + diphosphate + AMP in the cytosol. serine--tRNA ligase, encoded by IPN24_14380.
Subsystem: L-selenocysteine biosynthesis I (bacteria)

- 3-dehydroquinate <-> H2O + 3-dehydroshikimate in the cytosol. type I 3-dehydroquinate dehydratase, encoded by (IPN24_06980) or (IPN24_06955) or (IPN24_07025).
Subsystem: quinate degradation I

- 3-dehydroquinate <-> H2O + 3-dehydroshikimate in the cytosol. type I 3-dehydroquinate dehydratase, encoded by (IPN24_06980) or (IPN24_06955) or (IPN24_07025).
Subsystem: quinate degradation II

- 3-dehydroquinate <-> H2O + 3-dehydroshikimate in the cytosol. type I 3-dehydroquinate dehydratase, encoded by (IPN24_06980) or (IPN24_06955) or (IPN24_07025).
Subsystem: gallate biosynthesis

- phosphoenolpyruvate + D-erythrose 4-phosphate + H2O <-> 3-deoxy-D-arabino-heptulosonate 7-phosphate + phosphate in the cytosol. 3-deoxy-7-phosphoheptulonate synthase AroG, encoded by (IPN24_18795) or (IPN24_01275).
- 3-deoxy-D-arabino-heptulosonate 7-phosphate -> 3-dehydroquinate + phosphate in the cytosol. 3-dehydroquinate synthase, encoded by IPN24_06520.
Subsystem: 3-dehydroquinate biosynthesis I

- an acetyl-[acp] + a malonyl-[acp] + H+ -> a soluble [acyl-carrier protein] + an acetoacetyl-[acp] + CO2 in the cytosol. beta-ketoacyl-ACP synthase II, encoded by IPN24_14055.
Subsystem: superpathway of fatty acid biosynthesis initiation (E. coli)

- H2O + phosphonoacetate -> H+ + phosphate + acetate in the cytosol. phosphonoacetate hydrolase, encoded by IPN24_02025.
Subsystem: phosphonoacetate degradation

- H2O + N-acetyl-D-galactosamine 6-phosphate -> D-galactosamine 6-phosphate + acetate in the cytosol. N-acetylglucosamine-6-phosphate deacetylase, encoded by IPN24_14755.
Subsystem: D-galactosamine and N-acetyl-D-galactosamine degradation

- H2O + N-acetyl-D-galactosamine 6-phosphate -> D-galactosamine 6-phosphate + acetate in the cytosol. N-acetylglucosamine-6-phosphate deacetylase, encoded by IPN24_14755.
Subsystem: N-acetyl-D-galactosamine degradation

- (S)-5-hydroxyisourate + H2O -> (S)-2-oxo-4-hydroxy-4-carboxy-5-ureidoimidazoline + H+ in the cytosol. hydroxyisourate hydrolase, encoded by IPN24_15615.
Subsystem: urate conversion to allantoin II

- (S)-5-hydroxyisourate + H2O -> (S)-2-oxo-4-hydroxy-4-carboxy-5-ureidoimidazoline + H+ in the cytosol. hydroxyisourate hydrolase, encoded by IPN24_15615.
Subsystem: urate conversion to allantoin I

- (S)-5-hydroxyisourate + H2O -> (S)-2-oxo-4-hydroxy-4-carboxy-5-ureidoimidazoline + H+ in the cytosol. hydroxyisourate hydrolase, encoded by IPN24_15615.
Subsystem: urate conversion to allantoin III

- 4-Hydroxybenzoate + dioxygen + NADPH + H+ -> protocatechuate + H2O + NADP+ in the cytosol. 4-hydroxybenzoate 3-monooxygenase, encoded by IPN24_02250.
Subsystem: bisphenol A degradation

- 4-Hydroxybenzoate + dioxygen + NADPH + H+ -> protocatechuate + H2O + NADP+ in the cytosol. 4-hydroxybenzoate 3-monooxygenase, encoded by IPN24_02250.
Subsystem: spongiadioxin C biosynthesis

- 4-Hydroxybenzoate + dioxygen + NADPH + H+ -> protocatechuate + H2O + NADP+ in the cytosol. 4-hydroxybenzoate 3-monooxygenase, encoded by IPN24_02250.
Subsystem: polybrominated dihydroxylated diphenyl ethers biosynthesis

- 4-Hydroxybenzoate + dioxygen + NADPH + H+ -> protocatechuate + H2O + NADP+ in the cytosol. 4-hydroxybenzoate 3-monooxygenase, encoded by IPN24_02250.
Subsystem: 4-coumarate degradation (aerobic)

- 4-Hydroxybenzoate + dioxygen + NADPH + H+ -> protocatechuate + H2O + NADP+ in the cytosol. 4-hydroxybenzoate 3-monooxygenase, encoded by IPN24_02250.
Subsystem: 4-methylphenol degradation to protocatechuate

- 4-Hydroxybenzoate + dioxygen + NADPH + H+ -> protocatechuate + H2O + NADP+ in the cytosol. 4-hydroxybenzoate 3-monooxygenase, encoded by IPN24_02250.
Subsystem: 4-hydroxymandelate degradation

- 4-Hydroxybenzoate + dioxygen + NADPH + H+ -> protocatechuate + H2O + NADP+ in the cytosol. 4-hydroxybenzoate 3-monooxygenase, encoded by IPN24_02250.
Subsystem: 4-chlorobenzoate degradation

- 3-(4-hydroxyphenyl)pyruvate + dioxygen -> CO2 + homogentisate in the cytosol. 4-hydroxyphenylpyruvate dioxygenase, encoded by IPN24_07030.
Subsystem: plastoquinol-9 biosynthesis I

- 3-(4-hydroxyphenyl)pyruvate + dioxygen -> CO2 + homogentisate in the cytosol. 4-hydroxyphenylpyruvate dioxygenase, encoded by IPN24_07030.
Subsystem: vitamin E biosynthesis (tocopherols)

- L-tryptophan + 2-oxoglutarate <-> (indol-3-yl)pyruvate + L-glutamate in the cytosol. aspartate/tyrosine/aromatic aminotransferase, encoded by IPN24_14610.
- H+ + (indol-3-yl)pyruvate -> CO2 + (indol-3-yl)acetaldehyde in the cytosol. indolepyruvate/phenylpyruvate decarboxylase, encoded by IPN24_10230.
Subsystem: L-tryptophan degradation VIII (to tryptophol)

- L-tryptophan + 2-oxoglutarate <-> (indol-3-yl)pyruvate + L-glutamate in the cytosol. aspartate/tyrosine/aromatic aminotransferase, encoded by IPN24_14610.
- H+ + (indol-3-yl)pyruvate -> CO2 + (indol-3-yl)acetaldehyde in the cytosol. indolepyruvate/phenylpyruvate decarboxylase, encoded by IPN24_10230.
Subsystem: indole-3-acetate biosynthesis VI (bacteria)

- 4-hydroxy-4-methyl-2-oxoglutarate <-> 2 pyruvate in the cytosol. 4-carboxy-4-hydroxy-2-oxoadipate aldolase/oxaloacetate decarboxylase, encoded by IPN24_02225.
Subsystem: 4-hydroxy-4-methyl-L-glutamate biosynthesis

- (2R,3S)-2-methylisocitrate <-> cis-2-methylaconitate + H2O in the cytosol. bifunctional aconitate hydratase 2/2-methylisocitrate dehydratase, encoded by IPN24_01840.
- CoA + propanoate + ATP -> propanoyl-CoA + diphosphate + AMP in the cytosol. propionate--CoA ligase, encoded by IPN24_01920.
Subsystem: 2-methylcitrate cycle I

- (4R)-4-hydroxy-2-oxoglutarate <-> glyoxylate + pyruvate in the cytosol. bifunctional 4-hydroxy-2-oxoglutarate aldolase/2-dehydro-3-deoxy-phosphogluconate aldolase, encoded by IPN24_15565.
Subsystem: trans-4-hydroxy-L-proline degradation I

- 5-dehydro-4-deoxy-D-glucuronate <-> 3-deoxy-D-glycero-2,5-hexodiulosonate in the cytosol. 5-dehydro-4-deoxy-D-glucuronate isomerase, encoded by IPN24_18800.
- 2-dehydro-3-deoxy-D-gluconate 6-phosphate -> D-glyceraldehyde 3-phosphate + pyruvate in the cytosol. bifunctional 4-hydroxy-2-oxoglutarate aldolase/2-dehydro-3-deoxy-phosphogluconate aldolase, encoded by IPN24_15565.
Subsystem: 4-deoxy-L-threo-hex-4-enopyranuronate degradation

- S-methyl-5-thio-α-D-ribose 1-phosphate <-> S-methyl-5-thio-D-ribulose 1-phosphate in the cytosol. S-methyl-5-thioribose-1-phosphate isomerase, encoded by IPN24_08325.
Subsystem: S-methyl-5-thio-alpha-D-ribose 1-phosphate degradation I

- S-methyl-5-thio-α-D-ribose 1-phosphate <-> S-methyl-5-thio-D-ribulose 1-phosphate in the cytosol. S-methyl-5-thioribose-1-phosphate isomerase, encoded by IPN24_08325.
- O-acetyl-L-homoserine + methanethiol -> L-methionine + acetate + H+ in the cytosol. O-acetylhomoserine aminocarboxypropyltransferase, encoded by IPN24_12305.
Subsystem: S-methyl-5-thio-alpha-D-ribose 1-phosphate degradation II

- S-methyl-5-thio-α-D-ribose 1-phosphate <-> S-methyl-5-thio-D-ribulose 1-phosphate in the cytosol. S-methyl-5-thioribose-1-phosphate isomerase, encoded by IPN24_08325.
- O-acetyl-L-homoserine + methanethiol -> L-methionine + acetate + H+ in the cytosol. O-acetylhomoserine aminocarboxypropyltransferase, encoded by IPN24_12305.
Subsystem: S-methyl-5-thio-alpha-D-ribose 1-phosphate degradation III

- β-D-fructofuranose 6-phosphate + L-glutamine <-> D-glucosamine 6-phosphate + L-glutamate in the cytosol. glutamine--fructose-6-phosphate transaminase (isomerizing), encoded by IPN24_10555.
- D-glucosamine 6-phosphate <-> α-D-glucosamine 1-phosphate in the cytosol. phosphoglucosamine mutase, encoded by IPN24_04505.
Subsystem: CMP-legionaminate biosynthesis I

- H+ + pimeloyl-CoA + L-alanine -> CO2 + CoA + (8S)-8-amino-7-oxononanoate in the cytosol. 8-amino-7-oxononanoate synthase, encoded by IPN24_08025.
Subsystem: 8-amino-7-oxononanoate biosynthesis III

- CoA + acetate + ATP <-> acetyl-CoA + diphosphate + AMP in the cytosol. acetate--CoA ligase, encoded by IPN24_05955.
Subsystem: PWY-8328

- CoA + acetate + ATP <-> acetyl-CoA + diphosphate + AMP in the cytosol. acetate--CoA ligase, encoded by IPN24_05955.
Subsystem: cis-genanyl-CoA degradation

- CoA + acetate + ATP <-> acetyl-CoA + diphosphate + AMP in the cytosol. acetate--CoA ligase, encoded by IPN24_05955.
Subsystem: acetate conversion to acetyl-CoA

- CoA + acetate + ATP <-> acetyl-CoA + diphosphate + AMP in the cytosol. acetate--CoA ligase, encoded by IPN24_05955.
Subsystem: ethanol degradation III

- CoA + acetate + ATP <-> acetyl-CoA + diphosphate + AMP in the cytosol. acetate--CoA ligase, encoded by IPN24_05955.
Subsystem: chitin degradation to ethanol

- CoA + acetate + ATP <-> acetyl-CoA + diphosphate + AMP in the cytosol. acetate--CoA ligase, encoded by IPN24_05955.
Subsystem: ethanol degradation IV

- CoA + acetate + ATP <-> acetyl-CoA + diphosphate + AMP in the cytosol. acetate--CoA ligase, encoded by IPN24_05955.
Subsystem: ethanol degradation II

- ATP + acetate <-> ADP + acetyl phosphate in the cytosol. acetate/propionate family kinase, encoded by (IPN24_20055) or (IPN24_10505).
- phosphate + acetyl-CoA <-> acetyl phosphate + CoA in the cytosol. bifunctional enoyl-CoA hydratase/phosphate acetyltransferase, encoded by (IPN24_17110) or (IPN24_07885) or (IPN24_10500).
Subsystem: ethanolamine utilization

- ATP + acetate <-> ADP + acetyl phosphate in the cytosol. acetate/propionate family kinase, encoded by (IPN24_20055) or (IPN24_10505).
- phosphate + acetyl-CoA <-> acetyl phosphate + CoA in the cytosol. bifunctional enoyl-CoA hydratase/phosphate acetyltransferase, encoded by (IPN24_17110) or (IPN24_07885) or (IPN24_10500).
Subsystem: acetylene degradation

- ATP + acetate <-> ADP + acetyl phosphate in the cytosol. acetate/propionate family kinase, encoded by (IPN24_20055) or (IPN24_10505).
- phosphate + acetyl-CoA <-> acetyl phosphate + CoA in the cytosol. bifunctional enoyl-CoA hydratase/phosphate acetyltransferase, encoded by (IPN24_17110) or (IPN24_07885) or (IPN24_10500).
Subsystem: superpathway of fermentation (Chlamydomonas reinhardtii)

- ATP + acetate <-> ADP + acetyl phosphate in the cytosol. acetate/propionate family kinase, encoded by (IPN24_20055) or (IPN24_10505).
- phosphate + acetyl-CoA <-> acetyl phosphate + CoA in the cytosol. bifunctional enoyl-CoA hydratase/phosphate acetyltransferase, encoded by (IPN24_17110) or (IPN24_07885) or (IPN24_10500).
Subsystem: pyruvate fermentation to acetate II

- ATP + acetate <-> ADP + acetyl phosphate in the cytosol. acetate/propionate family kinase, encoded by (IPN24_20055) or (IPN24_10505).
- phosphate + acetyl-CoA <-> acetyl phosphate + CoA in the cytosol. bifunctional enoyl-CoA hydratase/phosphate acetyltransferase, encoded by (IPN24_17110) or (IPN24_07885) or (IPN24_10500).
Subsystem: gallate degradation III (anaerobic)

- ATP + acetate <-> ADP + acetyl phosphate in the cytosol. acetate/propionate family kinase, encoded by (IPN24_20055) or (IPN24_10505).
- phosphate + acetyl-CoA <-> acetyl phosphate + CoA in the cytosol. bifunctional enoyl-CoA hydratase/phosphate acetyltransferase, encoded by (IPN24_17110) or (IPN24_07885) or (IPN24_10500).
Subsystem: pyruvate fermentation to acetate IV

- ATP + acetate <-> ADP + acetyl phosphate in the cytosol. acetate/propionate family kinase, encoded by (IPN24_20055) or (IPN24_10505).
Subsystem: glycine degradation (Stickland reaction)

- ATP + acetate <-> ADP + acetyl phosphate in the cytosol. acetate/propionate family kinase, encoded by (IPN24_20055) or (IPN24_10505).
- phosphate + acetyl-CoA <-> acetyl phosphate + CoA in the cytosol. bifunctional enoyl-CoA hydratase/phosphate acetyltransferase, encoded by (IPN24_17110) or (IPN24_07885) or (IPN24_10500).
Subsystem: methanogenesis from acetate

- ATP + acetate <-> ADP + acetyl phosphate in the cytosol. acetate/propionate family kinase, encoded by (IPN24_20055) or (IPN24_10505).
- phosphate + acetyl-CoA <-> acetyl phosphate + CoA in the cytosol. bifunctional enoyl-CoA hydratase/phosphate acetyltransferase, encoded by (IPN24_17110) or (IPN24_07885) or (IPN24_10500).
Subsystem: acetate and ATP formation from acetyl-CoA I

- H+ + 2 pyruvate -> (S)-2-acetolactate + CO2 in the cytosol. acetolactate synthase small subunit, encoded by (IPN24_04745) or (IPN24_04740).
- H+ + (S)-2-acetolactate + an oxidized electron carrier -> diacetyl + CO2 + a reduced two electron carrier in the cytosol. RXN-6081, no gene assigned.
Subsystem: pyruvate fermentation to (R)-acetoin I

- H+ + 2 pyruvate -> (S)-2-acetolactate + CO2 in the cytosol. acetolactate synthase small subunit, encoded by (IPN24_04745) or (IPN24_04740).
Subsystem: pyruvate fermentation to (R)-acetoin II

- H+ + 2 pyruvate -> (S)-2-acetolactate + CO2 in the cytosol. acetolactate synthase small subunit, encoded by (IPN24_04745) or (IPN24_04740).
- H+ + (S)-2-acetolactate + an oxidized electron carrier -> diacetyl + CO2 + a reduced two electron carrier in the cytosol. RXN-6081, no gene assigned.
Subsystem: pyruvate fermentation to (S)-acetoin

- 2 acetyl-CoA <-> acetoacetyl-CoA + CoA in the cytosol. acetyl-CoA C-acetyltransferase, encoded by (IPN24_19440) or (IPN24_06435) or (IPN24_19410).
Subsystem: mevalonate pathway II (archaea)

- 2 acetyl-CoA <-> acetoacetyl-CoA + CoA in the cytosol. acetyl-CoA C-acetyltransferase, encoded by (IPN24_19440) or (IPN24_06435) or (IPN24_19410).
- acetoacetyl-CoA + NADPH + H+ -> (3R)-3-hydroxybutanoyl-CoA + NADP+ in the cytosol. acetoacetyl-CoA reductase, encoded by IPN24_05120.
Subsystem: acetyl-CoA fermentation to butanoate

- 2 acetyl-CoA <-> acetoacetyl-CoA + CoA in the cytosol. acetyl-CoA C-acetyltransferase, encoded by (IPN24_19440) or (IPN24_06435) or (IPN24_19410).
- (S)-3-hydroxybutanoyl-CoA + NAD+ <-> acetoacetyl-CoA + NADH + H+ in the cytosol. 3-hydroxyacyl-CoA dehydrogenase, encoded by IPN24_15690.
Subsystem: pyruvate fermentation to butanol II (engineered)

- 2 acetyl-CoA <-> acetoacetyl-CoA + CoA in the cytosol. acetyl-CoA C-acetyltransferase, encoded by (IPN24_19440) or (IPN24_06435) or (IPN24_19410).
Subsystem: mevalonate pathway I

- (S)-3-hydroxy-3-methylglutaryl-CoA -> acetoacetate + acetyl-CoA in the cytosol. hydroxymethylglutaryl-CoA lyase, encoded by IPN24_06385.
- 2 acetyl-CoA <-> acetoacetyl-CoA + CoA in the cytosol. acetyl-CoA C-acetyltransferase, encoded by (IPN24_19440) or (IPN24_06435) or (IPN24_19410).
Subsystem: ketogenesis

- 2 acetyl-CoA <-> acetoacetyl-CoA + CoA in the cytosol. acetyl-CoA C-acetyltransferase, encoded by (IPN24_19440) or (IPN24_06435) or (IPN24_19410).
- acetoacetyl-CoA + NADPH + H+ -> (3R)-3-hydroxybutanoyl-CoA + NADP+ in the cytosol. acetoacetyl-CoA reductase, encoded by IPN24_05120.
Subsystem: ethylmalonyl-CoA pathway

- 2 acetyl-CoA <-> acetoacetyl-CoA + CoA in the cytosol. acetyl-CoA C-acetyltransferase, encoded by (IPN24_19440) or (IPN24_06435) or (IPN24_19410).
Subsystem: isoprene biosynthesis II (engineered)

- pyruvate + CoA + 2 an oxidized ferredoxin [iron-sulfur] cluster <-> acetyl-CoA + CO2 + 2 a reduced ferredoxin [iron-sulfur] cluster + H+ in the cytosol. pyruvate ferredoxin oxidoreductase, encoded by (IPN24_20455) or (IPN24_20450).
- 2 acetyl-CoA <-> acetoacetyl-CoA + CoA in the cytosol. acetyl-CoA C-acetyltransferase, encoded by (IPN24_19440) or (IPN24_06435) or (IPN24_19410).
Subsystem: pyruvate fermentation to acetone

- pyruvate + CoA + 2 an oxidized ferredoxin [iron-sulfur] cluster <-> acetyl-CoA + CO2 + 2 a reduced ferredoxin [iron-sulfur] cluster + H+ in the cytosol. pyruvate ferredoxin oxidoreductase, encoded by (IPN24_20455) or (IPN24_20450).
- 2 acetyl-CoA <-> acetoacetyl-CoA + CoA in the cytosol. acetyl-CoA C-acetyltransferase, encoded by (IPN24_19440) or (IPN24_06435) or (IPN24_19410).
Subsystem: isopropanol biosynthesis (engineered)

- 2 acetyl-CoA <-> acetoacetyl-CoA + CoA in the cytosol. acetyl-CoA C-acetyltransferase, encoded by (IPN24_19440) or (IPN24_06435) or (IPN24_19410).
- (S)-3-hydroxybutanoyl-CoA + NAD+ <-> acetoacetyl-CoA + NADH + H+ in the cytosol. 3-hydroxyacyl-CoA dehydrogenase, encoded by IPN24_15690.
Subsystem: 2-methylpropene degradation

- 2 acetyl-CoA <-> acetoacetyl-CoA + CoA in the cytosol. acetyl-CoA C-acetyltransferase, encoded by (IPN24_19440) or (IPN24_06435) or (IPN24_19410).
- succinyl-CoA + acetoacetate <-> succinate + acetoacetyl-CoA in the cytosol. acyl CoA:acetate/3-ketoacid CoA transferase, encoded by (IPN24_19185) or (IPN24_15845).
Subsystem: ketolysis

- 2 acetyl-CoA <-> acetoacetyl-CoA + CoA in the cytosol. acetyl-CoA C-acetyltransferase, encoded by (IPN24_19440) or (IPN24_06435) or (IPN24_19410).
- (S)-3-hydroxybutanoyl-CoA + NAD+ <-> acetoacetyl-CoA + NADH + H+ in the cytosol. 3-hydroxyacyl-CoA dehydrogenase, encoded by IPN24_15690.
Subsystem: crotonate fermentation (to acetate and cyclohexane carboxylate)

- 2 acetyl-CoA <-> acetoacetyl-CoA + CoA in the cytosol. acetyl-CoA C-acetyltransferase, encoded by (IPN24_19440) or (IPN24_06435) or (IPN24_19410).
- (S)-3-hydroxybutanoyl-CoA + NAD+ <-> acetoacetyl-CoA + NADH + H+ in the cytosol. 3-hydroxyacyl-CoA dehydrogenase, encoded by IPN24_15690.
Subsystem: L-glutamate degradation V (via hydroxyglutarate)

- 2 acetyl-CoA <-> acetoacetyl-CoA + CoA in the cytosol. acetyl-CoA C-acetyltransferase, encoded by (IPN24_19440) or (IPN24_06435) or (IPN24_19410).
Subsystem: acetoacetate degradation (to acetyl CoA)

- 2 acetyl-CoA <-> acetoacetyl-CoA + CoA in the cytosol. acetyl-CoA C-acetyltransferase, encoded by (IPN24_19440) or (IPN24_06435) or (IPN24_19410).
- (S)-3-hydroxybutanoyl-CoA + NAD+ <-> acetoacetyl-CoA + NADH + H+ in the cytosol. 3-hydroxyacyl-CoA dehydrogenase, encoded by IPN24_15690.
Subsystem: methyl tert-butyl ether degradation

- 2 acetyl-CoA <-> acetoacetyl-CoA + CoA in the cytosol. acetyl-CoA C-acetyltransferase, encoded by (IPN24_19440) or (IPN24_06435) or (IPN24_19410).
Subsystem: mevalonate pathway III (archaea)

- 2 acetyl-CoA <-> acetoacetyl-CoA + CoA in the cytosol. acetyl-CoA C-acetyltransferase, encoded by (IPN24_19440) or (IPN24_06435) or (IPN24_19410).
Subsystem: mevalonate pathway IV (archaea)

- 2 acetyl-CoA <-> acetoacetyl-CoA + CoA in the cytosol. acetyl-CoA C-acetyltransferase, encoded by (IPN24_19440) or (IPN24_06435) or (IPN24_19410).
- (S)-3-hydroxybutanoyl-CoA + NAD+ <-> acetoacetyl-CoA + NADH + H+ in the cytosol. 3-hydroxyacyl-CoA dehydrogenase, encoded by IPN24_15690.
Subsystem: glutaryl-CoA degradation

- ATP + acetyl-CoA + hydrogencarbonate -> ADP + phosphate + malonyl-CoA + H+ in the cytosol. acetyl-CoA carboxylase biotin carboxyl carrier protein, encoded by (IPN24_09515) or (IPN24_06395) or (IPN24_19710) or (IPN24_13215) or (IPN24_12955) or (IPN24_19715) or (IPN24_01565).
Subsystem: fatty acid biosynthesis initiation (type I)

- ATP + acetyl-CoA + hydrogencarbonate -> ADP + phosphate + malonyl-CoA + H+ in the cytosol. acetyl-CoA carboxylase biotin carboxyl carrier protein, encoded by (IPN24_09515) or (IPN24_06395) or (IPN24_19710) or (IPN24_13215) or (IPN24_12955) or (IPN24_19715) or (IPN24_01565).
Subsystem: jadomycin biosynthesis

- L-homoserine + acetyl-CoA <-> O-acetyl-L-homoserine + CoA in the cytosol. homoserine O-acetyltransferase, encoded by IPN24_10740.
- O-acetyl-L-homoserine + hydrogen sulfide <-> H+ + L-homocysteine + acetate in the cytosol. O-acetylhomoserine aminocarboxypropyltransferase, encoded by IPN24_12305.
Subsystem: L-homocysteine biosynthesis

- L-serine + acetyl-CoA -> O-acetyl-L-serine + CoA in the cytosol. serine O-acetyltransferase, encoded by IPN24_09330.
- O-acetyl-L-serine + hydrogen sulfide -> L-cysteine + acetate + H+ in the cytosol. cysteine synthase CysM, encoded by IPN24_18550.
Subsystem: L-cysteine biosynthesis I

- a 2,3,4-saturated fatty acid + CoA + ATP -> a 2,3,4-saturated fatty acyl CoA + diphosphate + AMP in the cytosol. 2,3,4-saturated fatty acyl-CoA synthetase, encoded by IPN24_19420.
- a 2,3,4-saturated 3-oxoacyl-CoA + CoA -> a 2,3,4-saturated fatty acyl CoA + acetyl-CoA in the cytosol. acetyl-CoA C-acyltransferase, encoded by IPN24_19440.
Subsystem: fatty acid beta-oxidation (peroxisome, yeast)

- S-adenosyl-L-homocysteine + H2O -> L-homocysteine + adenosine in the cytosol. adenosylhomocysteinase, encoded by IPN24_19645.
- ATP + L-methionine + H2O -> S-adenosyl-L-methionine + phosphate + diphosphate in the cytosol. methionine adenosyltransferase, encoded by (IPN24_00135) or (IPN24_19620).
Subsystem: L-methionine degradation I (to L-homocysteine)

- sulfite + AMP + an oxidized electron carrier + 2 H+ <-> adenosine 5'-phosphosulfate + a reduced two electron carrier in the cytosol. adenylyl-sulfate reductase subunit beta, encoded by (IPN24_03240) or (IPN24_03235).
- ATP + H+ + sulfate <-> adenosine 5'-phosphosulfate + diphosphate in the cytosol. sulfate adenylyltransferase subunit CysD, encoded by (IPN24_08335) or (IPN24_08340) or (IPN24_03230).
Subsystem: sulfite oxidation III

- sulfite + AMP + an oxidized electron carrier + 2 H+ <-> adenosine 5'-phosphosulfate + a reduced two electron carrier in the cytosol. adenylyl-sulfate reductase subunit beta, encoded by (IPN24_03240) or (IPN24_03235).
Subsystem: sulfite oxidation II

- S-adenosyl-L-methionine + demethylmenaquinol-8 -> menaquinol-8 + H+ + S-adenosyl-L-homocysteine in the cytosol. bifunctional demethylmenaquinone methyltransferase/2-methoxy-6-polyprenyl-1,4-benzoquinol methylase UbiE, encoded by IPN24_19980.
Subsystem: menaquinol-8 biosynthesis

- ADP + a reduced thioredoxin -> dADP + an oxidized thioredoxin + H2O in the cytosol. ADP reductase, encoded by (IPN24_01660) or (IPN24_03535) or (IPN24_01675).
- ATP + dADP -> ADP + dATP in the cytosol. nucleoside-diphosphate kinase, encoded by IPN24_09490.
Subsystem: adenosine deoxyribonucleotides de novo biosynthesis

- 2-oxoglutarate + L-alanine <-> L-glutamate + pyruvate in the cytosol. alanine transaminase, encoded by IPN24_09675.
Subsystem: L-alanine degradation II (to D-lactate)

- 2-oxoglutarate + L-alanine <-> L-glutamate + pyruvate in the cytosol. alanine transaminase, encoded by IPN24_09675.
- pyruvate + CoA + 2 an oxidized ferredoxin [iron-sulfur] cluster <-> acetyl-CoA + CO2 + 2 a reduced ferredoxin [iron-sulfur] cluster + H+ in the cytosol. pyruvate ferredoxin oxidoreductase, encoded by (IPN24_20455) or (IPN24_20450).
Subsystem: PWY-8189

- 2-oxoglutarate + L-alanine <-> L-glutamate + pyruvate in the cytosol. alanine transaminase, encoded by IPN24_09675.
Subsystem: L-alanine biosynthesis II

- 2-oxoglutarate + L-alanine <-> L-glutamate + pyruvate in the cytosol. alanine transaminase, encoded by IPN24_09675.
Subsystem: L-alanine degradation III

- 2-oxoglutarate + L-alanine <-> L-glutamate + pyruvate in the cytosol. alanine transaminase, encoded by IPN24_09675.
Subsystem: PWY-8188

- L-alanine + H2O + NAD+ <-> pyruvate + ammonium + NADH + H+ in the cytosol. alanine dehydrogenase, encoded by IPN24_17125.
Subsystem: L-alanine degradation IV

- L-alanine <-> D-alanine in the cytosol. alanine racemase, encoded by (IPN24_18530) or (IPN24_03790) or (IPN24_13550).
Subsystem: PWY-8072

- L-alanine <-> D-alanine in the cytosol. alanine racemase, encoded by (IPN24_18530) or (IPN24_03790) or (IPN24_13550).
Subsystem: L-alanine degradation I

- L-alanine <-> D-alanine in the cytosol. alanine racemase, encoded by (IPN24_18530) or (IPN24_03790) or (IPN24_13550).
Subsystem: ansatrienin biosynthesis

- α-D-glucopyranose <-> β-D-glucopyranose in the cytosol. aldose 1-epimerase, encoded by IPN24_20140.
Subsystem: trehalose degradation VI (periplasmic)

- chorismate + L-glutamine -> H+ + anthranilate + L-glutamate + pyruvate in the cytosol. anthranilate synthase component I, encoded by IPN24_19090.
Subsystem: acridone alkaloid biosynthesis

- chorismate + L-glutamine -> H+ + anthranilate + L-glutamate + pyruvate in the cytosol. anthranilate synthase component I, encoded by IPN24_19090.
Subsystem: 4-hydroxy-2(1H)-quinolone biosynthesis

- L-aspartate + L-citrulline + ATP -> H+ + L-arginino-succinate + diphosphate + AMP in the cytosol. argininosuccinate synthase, encoded by IPN24_03335.
- L-arginino-succinate <-> L-arginine + fumarate in the cytosol. argininosuccinate lyase, encoded by IPN24_09035.
Subsystem: nitric oxide biosynthesis II (mammals)

- ATP + L-aspartate + L-glutamine + H2O -> AMP + diphosphate + L-asparagine + L-glutamate + H+ in the cytosol. asparagine synthase (glutamine-hydrolyzing), encoded by (IPN24_19900) or (IPN24_19910).
Subsystem: L-asparagine biosynthesis I

- L-aspartate + 2-oxoglutarate <-> oxaloacetate + L-glutamate in the cytosol. aspartate/tyrosine/aromatic aminotransferase, encoded by IPN24_14610.
- L-aspartate <-> ammonium + fumarate in the cytosol. aspartate ammonia-lyase, encoded by IPN24_15525.
Subsystem: L-glutamate degradation II

- L-asparagine + H2O -> L-aspartate + ammonium in the cytosol. asparaginase, encoded by IPN24_01925.
- L-aspartate + 2-oxoglutarate <-> oxaloacetate + L-glutamate in the cytosol. aspartate/tyrosine/aromatic aminotransferase, encoded by IPN24_14610.
Subsystem: L-asparagine degradation III (mammalian)

- L-aspartate + 2-oxoglutarate <-> oxaloacetate + L-glutamate in the cytosol. aspartate/tyrosine/aromatic aminotransferase, encoded by IPN24_14610.
Subsystem: L-aspartate biosynthesis

- L-aspartate + 2-oxoglutarate <-> oxaloacetate + L-glutamate in the cytosol. aspartate/tyrosine/aromatic aminotransferase, encoded by IPN24_14610.
- (S)-malate + NAD+ <-> oxaloacetate + NADH + H+ in the cytosol. malate dehydrogenase, encoded by IPN24_01855.
Subsystem: L-aspartate degradation II

- L-aspartate + 2-oxoglutarate <-> oxaloacetate + L-glutamate in the cytosol. aspartate/tyrosine/aromatic aminotransferase, encoded by IPN24_14610.
Subsystem: L-aspartate degradation I

- L-asparagine + H2O -> L-aspartate + ammonium in the cytosol. asparaginase, encoded by IPN24_01925.
- L-aspartate <-> ammonium + fumarate in the cytosol. aspartate ammonia-lyase, encoded by IPN24_15525.
Subsystem: superpathway of L-aspartate and L-asparagine biosynthesis

- L-asparagine + H2O -> L-aspartate + ammonium in the cytosol. asparaginase, encoded by IPN24_01925.
Subsystem: L-asparagine degradation I

- L-aspartate <-> ammonium + fumarate in the cytosol. aspartate ammonia-lyase, encoded by IPN24_15525.
- ammonium + L-glutamate + ATP -> H+ + L-glutamine + ADP + phosphate in the cytosol. type I glutamate--ammonia ligase, encoded by (IPN24_02085) or (IPN24_19730).
Subsystem: L-aspartate degradation III (anaerobic)

- L-aspartate <-> ammonium + fumarate in the cytosol. aspartate ammonia-lyase, encoded by IPN24_15525.
- ammonium + L-glutamate + ATP -> H+ + L-glutamine + ADP + phosphate in the cytosol. type I glutamate--ammonia ligase, encoded by (IPN24_02085) or (IPN24_19730).
Subsystem: L-aspartate degradation II (aerobic)

- L-aspartate 4-semialdehyde + phosphate + NADP+ <-> L-aspartyl-4-phosphate + NADPH + H+ in the cytosol. aspartate-semialdehyde dehydrogenase, encoded by IPN24_13170.
- L-aspartate + ATP -> L-aspartyl-4-phosphate + ADP in the cytosol. aspartate kinase, encoded by IPN24_14050.
Subsystem: norspermidine biosynthesis

- L-aspartate 4-semialdehyde + phosphate + NADP+ <-> L-aspartyl-4-phosphate + NADPH + H+ in the cytosol. aspartate-semialdehyde dehydrogenase, encoded by IPN24_13170.
- L-aspartate + ATP -> L-aspartyl-4-phosphate + ADP in the cytosol. aspartate kinase, encoded by IPN24_14050.
Subsystem: L-methionine biosynthesis IV

- L-aspartate 4-semialdehyde + phosphate + NADP+ <-> L-aspartyl-4-phosphate + NADPH + H+ in the cytosol. aspartate-semialdehyde dehydrogenase, encoded by IPN24_13170.
- L-aspartate + ATP -> L-aspartyl-4-phosphate + ADP in the cytosol. aspartate kinase, encoded by IPN24_14050.
Subsystem: cremeomycin biosynthesis

- L-aspartate 4-semialdehyde + phosphate + NADP+ <-> L-aspartyl-4-phosphate + NADPH + H+ in the cytosol. aspartate-semialdehyde dehydrogenase, encoded by IPN24_13170.
- L-aspartate + ATP -> L-aspartyl-4-phosphate + ADP in the cytosol. aspartate kinase, encoded by IPN24_14050.
Subsystem: platensimycin biosynthesis

- L-aspartate 4-semialdehyde + phosphate + NADP+ <-> L-aspartyl-4-phosphate + NADPH + H+ in the cytosol. aspartate-semialdehyde dehydrogenase, encoded by IPN24_13170.
- L-aspartate + ATP -> L-aspartyl-4-phosphate + ADP in the cytosol. aspartate kinase, encoded by IPN24_14050.
Subsystem: ectoine biosynthesis

- L-aspartate 4-semialdehyde + phosphate + NADP+ <-> L-aspartyl-4-phosphate + NADPH + H+ in the cytosol. aspartate-semialdehyde dehydrogenase, encoded by IPN24_13170.
- L-aspartate + ATP -> L-aspartyl-4-phosphate + ADP in the cytosol. aspartate kinase, encoded by IPN24_14050.
Subsystem: 3-dehydroquinate biosynthesis II (archaea)

- L-aspartate 4-semialdehyde + phosphate + NADP+ <-> L-aspartyl-4-phosphate + NADPH + H+ in the cytosol. aspartate-semialdehyde dehydrogenase, encoded by IPN24_13170.
- L-aspartate + ATP -> L-aspartyl-4-phosphate + ADP in the cytosol. aspartate kinase, encoded by IPN24_14050.
Subsystem: spermidine biosynthesis II

- L-aspartate 4-semialdehyde + phosphate + NADP+ <-> L-aspartyl-4-phosphate + NADPH + H+ in the cytosol. aspartate-semialdehyde dehydrogenase, encoded by IPN24_13170.
- L-aspartate + ATP -> L-aspartyl-4-phosphate + ADP in the cytosol. aspartate kinase, encoded by IPN24_14050.
Subsystem: grixazone biosynthesis